Organism: Bos taurus
Category: Metabolic

Summary:
A triglyceride (TG, triacylglycerol, TAG, or triacylglyceride) is an ester derived from glycerol and three fatty acids. Triglycerides are the main constituents of body fat in humans and other animals, as well as vegetable fat. They are also present in the blood to enable the bidirectional transference of adipose fat and blood glucose from the liver, and are a major component of human skin oils (Wikipedia). De novo biosynthesis of triglycerides is also known as the phosphatidic acid pathway, and it is mainly associated with the liver and adipose tissue. All membrane-localized enzymes are coloured dark green in the image. First, dihydroxyacetone phosphate (or glycerone phosphate) from glycolysis is used by the cytosolic enzyme glycerol-3-phosphate dehydrogenase [NAD(+)] to synthesize sn-glycerol 3-phosphate. Second, the mitochondrial outer membrane enzyme glycerol-3-phosphate acyltransferase esterifies an acyl-group to the sn-1 position of sn-glycerol 3-phosphate to form 1-acyl-sn-glycerol 3-phosphate (lysophosphatidic acid or LPA). The next three steps are localized to the endoplasmic reticulum membrane. The enzyme 1-acyl-sn-glycerol-3-phosphate acyltransferase converts LPA into phosphatidic acid (1,2-diacyl-sn-glycerol 3-phosphate) by esterifying an acyl-group to the sn-2 position of the glycerol backbone. Next, magnesium-dependent phosphatidate phosphatase catalyzes the conversion of phosphatidic acid into diacylglycerol. Last, the enzyme diacylglycerol O-acyltransferase synthesizes triacylglycerol from diacylglycerol and a fatty acyl-CoA.

Reactions:
1. NADH + Dihydroxyacetone phosphate + Hydrogen Ion => NAD + Glycerol 3-phosphate; catalysed by Glycerol-3-phosphate dehydrogenase [NAD(+)], cytoplasmic (GPD1)
2. Octanoyl-CoA + Glycerol 3-phosphate => Coenzyme A + LPA(8:0/0:0); catalysed by Dihydroxyacetone phosphate acyltransferase (GNPAT)
3. Transport: LPA(8:0/0:0) [Mitochondrial Outer Membrane] => LPA(8:0/0:0) [Endoplasmic Reticulum Membrane]
4. LPA(8:0/0:0) + Stearoyl-CoA => Coenzyme A + PA(8:0/18:0); catalysed by 1-acyl-sn-glycerol-3-phosphate acyltransferase alpha (AGPAT1)
5. Water + PA(8:0/18:0) => DG(8:0/18:0/0:0) + Phosphate; catalysed by Lipin 1 (LPIN1)
6. DG(8:0/18:0/0:0) + Isodocosanoyl-CoA => Coenzyme A + TG(8:0/18:0/i-22:0); catalysed by Diacylglycerol O-acyltransferase 1 (DGAT1)

Linked pathways:
Glycolysis via Dihydroxyacetone phosphate

Proteins:
Glycerol-3-phosphate dehydrogenase [NAD(+)], cytoplasmic (GPD1, Q5EA88); Dihydroxyacetone phosphate acyltransferase (GNPAT, A4IF87); Lipin 1 (LPIN1, E1BPE8); Diacylglycerol O-acyltransferase 1 (DGAT1, Q8MK44); 1-acyl-sn-glycerol-3-phosphate acyltransferase alpha (AGPAT1, Q95JH2)

Metabolites:
Coenzyme A; DG(8:0/18:0/0:0); Dihydroxyacetone phosphate; Glycerol 3-phosphate; Hydrogen Ion; Isodocosanoyl-CoA; LPA(8:0/0:0); NAD; NADH; Octanoyl-CoA; PA(8:0/18:0); Phosphate; Stearoyl-CoA; TG(8:0/18:0/i-22:0); Water

Pathway: De Novo Triacylglycerol Biosynthesis TG(8:0/18:0/i-22:0) (SMP0110183, PW111226)